Pathway: Lysine biosynthesis - Synechococcus sp. JA-3-3Ab
KEGG pathway cya00300
Organism: Synechococcus sp. JA-3-3Ab (Prokaryotes > Bacteria > Cyanobacteriota > Synechococcus)
Projected from a reference pathway through KEGG orthologs, so not all of it need apply to this organism.
Class: Metabolism > Amino acid metabolism

Lysine biosynthesis, DAP aminotransferase pathway, aspartate => lysine (module M00527, complete in this genome)
(1) L-Aspartate => 4-Phospho-L-aspartate. ATP + L-Aspartate <=> ADP + 4-Phospho-L-aspartate (R00480, EC 2.7.2.4). Catalysed by aspartate kinase: CYA_1747.
(2) 4-Phospho-L-aspartate => L-Aspartate 4-semialdehyde. L-Aspartate 4-semialdehyde + Orthophosphate + NADP+ <=> 4-Phospho-L-aspartate + NADPH + H+ (R02291, EC 1.2.1.11). Catalysed by aspartate-semialdehyde dehydrogenase: asd (CYA_1867).
(3) L-Aspartate 4-semialdehyde => (2S,4S)-4-Hydroxy-2,3,4,5-tetrahydrodipicolinate. L-Aspartate 4-semialdehyde + Pyruvate <=> (2S,4S)-4-Hydroxy-2,3,4,5-tetrahydrodipicolinate + H2O (R10147, EC 4.3.3.7). Catalysed by 4-hydroxy-tetrahydrodipicolinate synthase: dapA (CYA_0627).
(4) (2S,4S)-4-Hydroxy-2,3,4,5-tetrahydrodipicolinate => 2,3,4,5-Tetrahydrodipicolinate. 2,3,4,5-Tetrahydrodipicolinate + NAD+ + H2O <=> (2S,4S)-4-Hydroxy-2,3,4,5-tetrahydrodipicolinate + NADH + H+ (R04198, EC 1.17.1.8). Catalysed by 4-hydroxy-tetrahydrodipicolinate reductase: dapB (CYA_1305). Alternatively: 2,3,4,5-Tetrahydrodipicolinate + NADP+ + H2O <=> (2S,4S)-4-Hydroxy-2,3,4,5-tetrahydrodipicolinate + NADPH + H+ (R04199, EC 1.17.1.8). Catalysed by 4-hydroxy-tetrahydrodipicolinate reductase: dapB.
(5) 2,3,4,5-Tetrahydrodipicolinate <=> LL-2,6-Diaminoheptanedioate. LL-2,6-Diaminoheptanedioate + 2-Oxoglutarate <=> 2,3,4,5-Tetrahydrodipicolinate + L-Glutamate + H2O (R07613, EC 2.6.1.83). Catalysed by LL-diaminopimelate aminotransferase: CYA_2460, CYA_1216.
(6) LL-2,6-Diaminoheptanedioate <=> meso-2,6-Diaminoheptanedioate (R02735, EC 5.1.1.7). Catalysed by diaminopimelate epimerase: dapF (CYA_1324).
(7) meso-2,6-Diaminoheptanedioate => L-Lysine. meso-2,6-Diaminoheptanedioate <=> L-Lysine + CO2 (R00451, EC 4.1.1.20). Catalysed by diaminopimelate decarboxylase: lysA (CYA_2895).

Further reactions
  2-Oxoadipate <=> L-2-Aminoadipate. L-2-Aminoadipate + 2-Oxoglutarate <=> 2-Oxoadipate + L-Glutamate (R01939, EC 2.6.1.39). Catalysed by 2-aminoadipate transaminase: CYA_1709.
  N-Succinyl-2-L-amino-6-oxoheptanedioate <=> N-Succinyl-LL-2,6-diaminoheptanedioate. N-Succinyl-LL-2,6-diaminoheptanedioate + 2-Oxoglutarate <=> N-Succinyl-2-L-amino-6-oxoheptanedioate + L-Glutamate (R04475, EC 2.6.1.17). Catalysed by acetylornithine/N-succinyldiaminopimelate aminotransferase: argD (CYA_1537).
  meso-2,6-Diaminoheptanedioate => UDP-N-acetylmuramoyl-L-alanyl-gamma-D-glutamyl-meso-2,6-diaminopimelate. ATP + UDP-N-acetylmuramoyl-L-alanyl-D-glutamate + meso-2,6-Diaminoheptanedioate <=> ADP + Orthophosphate + UDP-N-acetylmuramoyl-L-alanyl-gamma-D-glutamyl-meso-2,6-diaminopimelate (R02788, EC 6.3.2.13). Catalysed by UDP-N-acetylmuramoyl-L-alanyl-D-glutamate--2,6-diaminopimelate ligase: murE (CYA_0196).
  UDP-N-acetylmuramoyl-L-alanyl-gamma-D-glutamyl-meso-2,6-diaminopimelate => UDP-N-acetylmuramoyl-L-alanyl-D-glutamyl-6-carboxy-L-lysyl-D-alanyl-D-alanine. ATP + UDP-N-acetylmuramoyl-L-alanyl-gamma-D-glutamyl-meso-2,6-diaminopimelate + D-Alanyl-D-alanine <=> ADP + Orthophosphate + UDP-N-acetylmuramoyl-L-alanyl-D-glutamyl-6-carboxy-L-lysyl-D-alanyl-D-alanine (R04617, EC 6.3.2.10). Catalysed by UDP-N-acetylmuramoyl-tripeptide--D-alanyl-D-alanine ligase: murF (CYA_0077).
  L-Homoserine <=> L-Aspartate 4-semialdehyde. L-Homoserine + NAD+ <=> L-Aspartate 4-semialdehyde + NADH + H+ (R01773, EC 1.1.1.3). Catalysed by homoserine dehydrogenase: hom (CYA_1100).
  L-Homoserine <=> L-Aspartate 4-semialdehyde. L-Homoserine + NADP+ <=> L-Aspartate 4-semialdehyde + NADPH + H+ (R01775, EC 1.1.1.3). Catalysed by homoserine dehydrogenase: hom.

Compounds on the reference map, across all species
Acetyl-CoA; 2-Oxoglutarate; L-Lysine; L-Aspartate; L-Homoserine; 2-Oxoadipate; L-Aspartate 4-semialdehyde; N6-(L-1,3-Dicarboxypropyl)-L-lysine; LL-2,6-Diaminoheptanedioate; meso-2,6-Diaminoheptanedioate; L-2-Aminoadipate; (R)-2-Hydroxybutane-1,2,4-tricarboxylate; 4-Phospho-L-aspartate; L-2-Amino-6-oxoheptanedioate; 2,3,4,5-Tetrahydrodipicolinate; (Z)-But-1-ene-1,2,4-tricarboxylate; L-2-Aminoadipate 6-semialdehyde; N6-Acetyl-LL-2,6-diaminoheptanedioate; N-Succinyl-LL-2,6-diaminoheptanedioate; N-Succinyl-2-L-amino-6-oxoheptanedioate; UDP-N-acetylmuramoyl-L-alanyl-gamma-D-glutamyl-meso-2,6-diaminopimelate; UDP-N-acetylmuramoyl-L-alanyl-D-glutamyl-6-carboxy-L-lysyl-D-alanyl-D-alanine; alpha-Aminoadipoyl-S-acyl enzyme; N-Acetyl-L-2-amino-6-oxopimelate; L-2-Aminoadipate adenylate; Homoisocitrate; L-Pyrrolysine; LysW-gamma-L-alpha-aminoadipate; LysW-gamma-L-alpha-aminoadipyl 6-phosphate; LysW-gamma-L-alpha-aminoadipate 6-semialdehyde; LysW-gamma-L-lysine; (2S,4S)-4-Hydroxy-2,3,4,5-tetrahydrodipicolinate; (2R,3R)-3-Methylornithine; (2R,3R)-3-Methylornithinyl-N6-lysine; (2R,3R)-3-Methylglutamyl-5-semialdehyde-N6-lysine

Modules complete in this genome
  Lysine biosynthesis, DAP aminotransferase pathway, aspartate => lysine (M00527)

Related pathways
  Glycolysis / Gluconeogenesis; Citrate cycle (TCA cycle); Alanine, aspartate and glutamate metabolism; Glycine, serine and threonine metabolism; Peptidoglycan biosynthesis; Pyruvate metabolism
